Diaphorobacter-nitroreducens (paromita98/RECONSTRUCTION-OF-GENOME-SCALE-METABOLIC-MODEL): conversion of succinate to propanoate
Organism: Diaphorobacter nitroreducens
3 reactions and 6 genes.

1. (R)-Methylmalonyl-CoA CoA-carbonylmutase (rxn00602_c0), EC 5.4.99.2
   L-methylmalonyl-CoA ⇌ Succinyl-CoA  (cytosol)
   Genes: NZ_CP016278_1_1073857_1071797

2. Propanoyl-CoA: succinate CoA-transferase (rxn09174_c0), EC 2.8.3.27
   Succinate + Propionyl-CoA ⇌ Succinyl-CoA + Propionate  (cytosol)
   Genes: NZ_CP016278_1_3176326_3177822

3. methylmalonyl-CoA carboxy-lyase (rxn15539_c0), EC 4.1.1.9
   H+ + L-methylmalonyl-CoA → CO2 + Propionyl-CoA  (cytosol)
   Genes: NZ_CP016278_1_1070731_1069202 or NZ_CP016278_1_133138_134355 or NZ_CP016278_1_3333380_3331869 or NZ_CP016278_1_3746194_3747792